AGORA2 Haemophilus influenzae 6P18H1: Glycine, serine, alanine, and threonine metabolism
Organism: Haemophilus influenzae 6P18H1
13 reactions and 16 genes.
Reactions are grouped by the subsystem they have in other AGORA2 strains.

reaction | equation | compartment | EC | gene rule | PMID
aspartate kinase, irreversible | L-aspartate + ATP -> 4-Phospho-L-aspartate + ADP | cytoplasm | - | 521004.3.1666.peg or 521004.3.985.peg | -
aspartate-semialdehyde dehydrogenase | L-Aspartate 4-semialdehyde + NADP+ + phosphate <-> 4-Phospho-L-aspartate + H+ + NADPH | cytoplasm | 1.2.1.11 | 521004.3.1813_2.peg or 521004.3.243_2.peg or 521004.3.291_3.peg or 521004.3.292_3.peg | -
Choline sulfate sulfohydrolase | Choline sulfate + H2O -> Choline + H+ + sulfate | cytoplasm | 3.1.6.6 | CGSHI6P18H1_RS03050 | -
glycine-cleavage complex | Dihydrolipolprotein + NAD+ -> H+ + Lipoylprotein + NADH | cytoplasm | 1.8.1.4 | CGSHI6P18H1_RS03505 | -
homoserine dehydrogenase (NADH) | L-homoserine + NAD+ <-> L-Aspartate 4-semialdehyde + H+ + NADH | cytoplasm | 1.1.1.3 | 521004.3.1666_1.peg | -
homoserine dehydrogenase (NADPH) | L-homoserine + NADP+ <-> L-Aspartate 4-semialdehyde + H+ + NADPH | cytoplasm | 1.1.1.3 | 521004.3.1666.peg | -
homoserine kinase | ATP + L-homoserine -> ADP + H+ + O-phosphonato-L-homoserine(2-) | cytoplasm | 2.7.1.39 | 521004.3.1665_6.peg | -
Threonine Synthase | H2O + O-phosphonato-L-homoserine(2-) -> phosphate + L-threonine | cytoplasm | 4.2.3.1 | 521004.3.1664.peg | -
L-Threonine Deaminase | L-threonine -> 2-Oxobutanoate + Ammonium | cytoplasm | 4.3.1.19 | 521004.3.772_3.peg | -
3-Phospho-D-glycerateNAD+ 2-oxidoreductase | 3-Phospho-D-glycerate + NAD+ <-> 3-phosphonatooxypyruvate(3-) + H+ + NADH | cytoplasm | 1.1.1.95 | 521004.3.530.peg | -
Phosphoserine Transaminase | 3-phosphonatooxypyruvate(3-) + L-glutamate -> 2-Oxoglutarate + O-Phospho-L-serine | cytoplasm | 2.6.1.52 | 521004.3.1052_2.peg | -
Phosphoserine Phosphatase (L-Serine) | H2O + O-Phospho-L-serine -> phosphate + L-serine | cytoplasm | 3.1.3.3 | 521004.3.80_4.peg | -
Glycine Hydroxymethyltransferase, Reversible | L-serine + 5,6,7,8-Tetrahydrofolate <-> Glycine + H2O + 5,10-Methylenetetrahydrofolate | cytoplasm | 2.1.2.1 | 521004.3.940.peg | -